# Cardiolipin Biosynthesis CL(i-12:0/i-13:0/15:0/i-17:0) (SMP0472855)

Organism: Mus musculus
Category: Metabolite Pathway / Metabolic

## Summary
Cardiolipin (CL) is an important component of the inner mitochondrial membrane where it constitutes about 20% of the total lipid composition. It is essential for the optimal function of numerous enzymes that are involved in mitochondrial energy metabolism (Wikipedia). Cardiolipin biosynthesis occurs mainly in the mitochondria, but there also exists an alternative synthesis route for CDP-diacylglycerol that takes place in the endoplasmic reticulum. This second route may supplement this pathway. All membrane-localized enzymes are coloured dark green in the image. First, dihydroxyacetone phosphate (or glycerone phosphate) from glycolysis is used by the cytosolic enzyme glycerol-3-phosphate dehydrogenase [NAD(+)] to synthesize sn-glycerol 3-phosphate. Second, the mitochondrial outer membrane enzyme glycerol-3-phosphate acyltransferase esterifies an acyl-group to the sn-1 position of sn-glycerol 3-phosphate to form 1-acyl-sn-glycerol 3-phosphate (lysophosphatidic acid or LPA). Third, the enzyme 1-acyl-sn-glycerol-3-phosphate acyltransferase converts LPA into phosphatidic acid (PA or 1,2-diacyl-sn-glycerol 3-phosphate) by esterifying an acyl-group to the sn-2 position of the glycerol backbone. PA is then transferred to the inner mitochondrial membrane to continue cardiolipin synthesis. Fourth, magnesium-dependent phosphatidate cytidylyltransferase catalyzes the conversion of PA into CDP-diacylglycerol. Fifth, CDP-diacylglycerol--glycerol-3-phosphate 3-phosphatidyltransferase synthesizes phosphatidylglycerophosphate (PGP). Sixth, phosphatidylglycerophosphatase and protein-tyrosine phosphatase dephosphorylates PGP to form phosphatidylglycerol (PG). Last, cardiolipin synthase catalyzes the synthesis of cardiolipin by transferring a phosphatidyl group from a second CDP-diacylglycerol to PG. It requires a divalent metal cation cofactor.

## Proteins
Glycerol-3-phosphate dehydrogenase [NAD(+)], cytoplasmic (Gpd1, P13707); Glycerol-3-phosphate dehydrogenase [NAD(+)], cytoplasmic (Gpd1, Q5DTS5); 1-Acyl-sn-glycerol-3-phosphate acyltransferase epsilon (Agpat5, Q9D1E8); 1-acyl-sn-glycerol-3-phosphate acyltransferase epsilon (Agpat5, Q8CGN6); Phosphatidate cytidylyltransferase 2 (Cds2, Q99L43); Phosphatidate cytidylyltransferase 2 (Cds2, Q6NSU1); CDP-diacylglycerol--glycerol-3-phosphate 3-phosphatidyltransferase, mitochondrial (Pgs1, Q8BHF7); CDP-diacylglycerol--glycerol-3-phosphate 3-phosphatidyltransferase, mitochondrial (Pgs1, Q8R4R7); Phosphatidylglycerophosphatase and protein-tyrosine phosphatase 1 (Ptpmt1, Q66GT5); Phosphatidylglycerophosphatase and protein-tyrosine phosphatase 1 (Ptpmt1, Q9D622); Glycerol-3-phosphate acyltransferase; Cardiolipin synthase

## Genes in the diagram
Gpam, Crls1

## Metabolites
CDP-DG(i-12:0/i-13:0); Coenzyme A; Cytidine monophosphate; Cytidine triphosphate; Dihydroxyacetone phosphate; Glycerol 3-phosphate; Hydrogen Ion; Isododecanoyl-CoA; Isotridecanoyl-CoA; LysoPA(i-12:0/0:0); NAD; NADH; PA(i-12:0/i-13:0); PG(16:0/16:0); PGP(i-12:0/i-13:0); Phosphate; Pyrophosphate; Water

## Reactions among these elements
1. Dihydroxyacetone phosphate + NADH => Glycerol 3-phosphate + NAD; enzyme: Glycerol-3-phosphate dehydrogenase [NAD(+)], cytoplasmic (Gpd1)
2. Isododecanoyl-CoA + Glycerol 3-phosphate => Coenzyme A + LysoPA(i-12:0/0:0); enzyme: Glycerol-3-phosphate acyltransferase
3. LysoPA(i-12:0/0:0) + Isotridecanoyl-CoA => PA(i-12:0/i-13:0) + Coenzyme A; enzyme: 1-Acyl-sn-glycerol-3-phosphate acyltransferase epsilon
4. Cytidine triphosphate + PA(i-12:0/i-13:0) => Pyrophosphate + CDP-DG(i-12:0/i-13:0); enzyme: Phosphatidate cytidylyltransferase 2
5. CDP-DG(i-12:0/i-13:0) + Glycerol 3-phosphate => PGP(i-12:0/i-13:0) + Cytidine monophosphate; enzyme: CDP-diacylglycerol--glycerol-3-phosphate 3-phosphatidyltransferase, mitochondrial

## References
PMID 3027100, PMID 3755721, PMID 3015943, PMID 1721057, PMID 16682971, PMID 16141072